Protein modification in Homo sapiens
Subsystem of blankName (saracardoso/Metabolic_Models), a genome-scale metabolic model of Homo sapiens. It holds 8 reactions and 205 genes.

reaction | equation | compartment | EC | gene rule | PMID
MAR07624 | [protein]-omega-N-(ADP-D-ribosyl)-L-arginine + H2O → [protein]-L-arginine + ADP-ribose | cytosol | 3.2.2.19 | ADPRH | - Closed in the default model.
MAR07622 | [protein]-L-arginine + H2O → [protein]-L-citrulline + NH4+ | cytosol | 3.5.3.15 | PADI2 or PADI3 or PADI1 or PADI4 or PADI6 | - Closed in the default model.
MAR09735 | [protein]-L-citrulline + H2O → [protein] + citrulline | cytosol | - | - | - Closed in the default model.
MAR07282 | [protein] + asparagine → [protein]-L-asparagine + H2O | cytosol | - | - | -
MAR07621 | [protein] + arginine → [protein]-L-arginine + H2O | cytosol | - | - | - Closed in the default model.
MAR07626 | H2O + N(omega)-(ADP-D-ribosyl)-L-arginine → ADP-ribose + arginine | cytosol | 3.2.2.19 | ADPRH | - Closed in the default model.
MAR07617 | [protein]-L-tyrosine + ATP → [protein]-tyrosine-phosphate + ADP + H+ | cytosol | 2.7.10.1, 2.7.10.2, 2.7.12.1, 2.7.12.2 | (ERBB2 and EGFR) or (MAP2K2 and MAP2K1) or (PTK2B and EPHA1 and LCK) or (FLT4 and KDR) or FGR or MATK or DYRK4 or BTK or FYN or CLK1 or INSRR or MUSK or MAP2K3 or EPHA3 or ROS1 or STYK1 or TNK2 or LTK or ERBB3 or MAP2K4 or TIE1 or FGFR2 or FGFR3 or TESK2 or EPHA8 or TXK or MAP2K7 or FGFR1 or EPHA6 or TYRO3 or JAK2 or ABL1 or PTK6 or HCK or BMX or FLT1 or CSK or DYRK1B or TYK2 or JAK3 or MET or EPHB6 or TESK1 or MAP2K6 or FRK or PTK7 or TTK or CLK4 or ITK or PDGFRB or ZAP70 or EPHA4 or TEK or FLT3 or SRMS or DYRK2 or EPHB2 or PDGFRA or EPHA7 or TEC or BLK or MAP2K5 or IGF1R or NTRK3 or LMTK3 or EPHA2 or ABL2 or DYRK3 or EPHA5 or NTRK2 or FER or MERTK or EPHB1 or KIT or DYRK1A or FGFR4 or JAK1 or DDR2 or RYK or MST1R or LMTK2 or SYK or RET or AXL or SPRYD3 or PBK or ROR2 or PTK2 or ALK or INSR or PEAK1 or TNK1 or YES1 or CLK2 or ERBB4 or CLK3 or FES or CSF1R or EPHB3 or EPHA10 or ROR1 or EPHB4 or SRC or NTRK1 or DDR1 or INSL3 or LYN or PRAG1 | - Closed in the default model.
MAR07618 | [protein]-tyrosine-phosphate + H2O → [protein]-L-tyrosine + Pi | cytosol | 3.1.3.48 | PTPRN or PTPRU or EYA2 or PTPN3 or PTPN21 or PTPN18 or PTPN23 or CDC14A or DUSP13B or PTPRH or PTPRC or CDC14B or DUSP12 or SSH1 or PTPN4 or MTMR3 or CDKN3 or CDC25B or EYA1 or PTPRS or PTPRZ1 or DUSP3 or PTPMT1 or PTPN5 or DUSP16 or PTPN6 or PTP4A1 or EYA4 or EPM2A or DUSP22 or DNAJC6 or DUSP1 or DUSP4 or PTPRB or PTPN12 or STYXL1 or DUSP9 or PTPRE or PTPRA or DUSP26 or PTPN22 or DUSP5 or DUSP6 or SSH2 or PTPRF or DUSP10 or ACP1 or PTPN7 or DUSP11 or PTPRG or PTPRJ or DUSP15 or PTPRO or PTPN14 or PTPRK or PTPRR or PTPRD or PTPRN2 or DUSP2 or PTPDC1 or EYA3 or CDC25C or DUSP23 or DUSP19 or PTPN13 or CDC25A or DUSP7 or DUSP18 or PTPN9 or FRMPD2 or SSH3 or PTPRM or PTPN2 or PTPN11 or PTP4A2 or PTP4A3 or DUSP8 or DUSP28 or DUSP29 or DUSP21 or PTPRT or PTPN1 or STYXL2 or CHMP4A or TPTE or DUSP14 | - Closed in the default model.